Pathway: Fatty acid metabolism - Ochrobactrum sp. EEELCW01
KEGG pathway ocl01212
Organism: Ochrobactrum sp. EEELCW01 (Prokaryotes > Bacteria > Alphaproteobacteria > Ochrobactrum)
Derived from the reference map by orthology, which does not show that the pathway is active here.
Only part of this genome's gene assignments is listed here.
Class: Pathway map

Fatty acid biosynthesis, elongation (module M00083, complete in this genome)
1. Acetyl-[acyl-carrier protein] + Malonyl-[acyl-carrier protein] => Acetoacetyl-[acp]. Acetyl-[acyl-carrier protein] + Malonyl-[acyl-carrier protein] <=> Acetoacetyl-[acp] + CO2 + Acyl-carrier protein (R04355, EC 2.3.1.179, 2.3.1.41). Catalysed by 3-oxoacyl-[acyl-carrier-protein] synthase I: fabB (GTN27_12515); 3-oxoacyl-[acyl-carrier-protein] synthase II: fabF (GTN27_02610).
2. Acetoacetyl-[acp] => (3R)-3-Hydroxybutanoyl-[acyl-carrier protein]. (3R)-3-Hydroxybutanoyl-[acyl-carrier protein] + NADP+ <=> Acetoacetyl-[acp] + NADPH + H+ (R04533, EC 1.1.1.100). Catalysed by 3-oxoacyl-[acyl-carrier protein] reductase: GTN27_05595.
3. (3R)-3-Hydroxybutanoyl-[acyl-carrier protein] => But-2-enoyl-[acyl-carrier protein]. (3R)-3-Hydroxybutanoyl-[acyl-carrier protein] <=> But-2-enoyl-[acyl-carrier protein] + H2O (R04428, EC 4.2.1.59). Catalysed by 3-hydroxyacyl-[acyl-carrier protein] dehydratase / trans-2-decenoyl-[acyl-carrier protein] isomerase: fabA (GTN27_12520); 3-hydroxyacyl-[acyl-carrier-protein] dehydratase: fabZ (GTN27_06580).
4. But-2-enoyl-[acyl-carrier protein] => Butyryl-[acp]. Butyryl-[acp] + NAD+ <=> But-2-enoyl-[acyl-carrier protein] + NADH + H+ (R04429, EC 1.3.1.9). Catalysed by enoyl-[acyl-carrier protein] reductase I: fabI (GTN27_02420), fabI (GTN27_12510). Alternatively: Butyryl-[acp] + NADP+ <=> But-2-enoyl-[acyl-carrier protein] + NADPH + H+ (R04430, EC 1.3.1.10). Catalysed by enoyl-[acyl-carrier protein] reductase I: fabI.
5. Butyryl-[acp] + Malonyl-[acyl-carrier protein] => 3-Oxohexanoyl-[acp]. Butyryl-[acp] + Malonyl-[acyl-carrier protein] <=> 3-Oxohexanoyl-[acp] + CO2 + Acyl-carrier protein (R04952, EC 2.3.1.179, 2.3.1.41). Catalysed by 3-oxoacyl-[acyl-carrier-protein] synthase I: fabB; 3-oxoacyl-[acyl-carrier-protein] synthase II: fabF.
6. 3-Oxohexanoyl-[acp] => (3R)-3-Hydroxyhexanoyl-[acyl-carrier protein]. (3R)-3-Hydroxyhexanoyl-[acyl-carrier protein] + NADP+ <=> 3-Oxohexanoyl-[acp] + NADPH + H+ (R04953, EC 1.1.1.100). Catalysed by 3-oxoacyl-[acyl-carrier protein] reductase: GTN27_05595.
7. (3R)-3-Hydroxyhexanoyl-[acyl-carrier protein] => trans-Hex-2-enoyl-[acp]. (3R)-3-Hydroxyhexanoyl-[acyl-carrier protein] <=> trans-Hex-2-enoyl-[acp] + H2O (R04954, EC 4.2.1.59). Catalysed by 3-hydroxyacyl-[acyl-carrier protein] dehydratase / trans-2-decenoyl-[acyl-carrier protein] isomerase: fabA; 3-hydroxyacyl-[acyl-carrier-protein] dehydratase: fabZ.
8. trans-Hex-2-enoyl-[acp] => Hexanoyl-[acp]. Hexanoyl-[acp] + NAD+ <=> trans-Hex-2-enoyl-[acp] + NADH + H+ (R04955, EC 1.3.1.9). Catalysed by enoyl-[acyl-carrier protein] reductase I: fabI. Alternatively: Hexanoyl-[acp] + NADP+ <=> trans-Hex-2-enoyl-[acp] + NADPH + H+ (R04956, EC 1.3.1.10). Catalysed by enoyl-[acyl-carrier protein] reductase I: fabI.
9. Hexanoyl-[acp] + Malonyl-[acyl-carrier protein] => 3-Oxooctanoyl-[acp]. Hexanoyl-[acp] + Malonyl-[acyl-carrier protein] <=> 3-Oxooctanoyl-[acp] + CO2 + Acyl-carrier protein (R04957, EC 2.3.1.179, 2.3.1.41). Catalysed by 3-oxoacyl-[acyl-carrier-protein] synthase I: fabB; 3-oxoacyl-[acyl-carrier-protein] synthase II: fabF.
10. 3-Oxooctanoyl-[acp] => (3R)-3-Hydroxyoctanoyl-[acyl-carrier protein]. (3R)-3-Hydroxyoctanoyl-[acyl-carrier protein] + NADP+ <=> 3-Oxooctanoyl-[acp] + NADPH + H+ (R04536, EC 1.1.1.100). Catalysed by 3-oxoacyl-[acyl-carrier protein] reductase: GTN27_05595.
11. (3R)-3-Hydroxyoctanoyl-[acyl-carrier protein] => trans-Oct-2-enoyl-[acp]. (3R)-3-Hydroxyoctanoyl-[acyl-carrier protein] <=> trans-Oct-2-enoyl-[acp] + H2O (R04537, EC 4.2.1.59). Catalysed by 3-hydroxyacyl-[acyl-carrier protein] dehydratase / trans-2-decenoyl-[acyl-carrier protein] isomerase: fabA; 3-hydroxyacyl-[acyl-carrier-protein] dehydratase: fabZ.
12. trans-Oct-2-enoyl-[acp] => Octanoyl-[acp]. Octanoyl-[acp] + NAD+ <=> trans-Oct-2-enoyl-[acp] + NADH + H+ (R04958, EC 1.3.1.9). Catalysed by enoyl-[acyl-carrier protein] reductase I: fabI. Alternatively: Octanoyl-[acp] + NADP+ <=> trans-Oct-2-enoyl-[acp] + NADPH + H+ (R04959, EC 1.3.1.10). Catalysed by enoyl-[acyl-carrier protein] reductase I: fabI.
13. Octanoyl-[acp] + Malonyl-[acyl-carrier protein] => 3-Oxodecanoyl-[acp]. Octanoyl-[acp] + Malonyl-[acyl-carrier protein] <=> 3-Oxodecanoyl-[acp] + CO2 + Acyl-carrier protein (R04960, EC 2.3.1.179, 2.3.1.41). Catalysed by 3-oxoacyl-[acyl-carrier-protein] synthase I: fabB; 3-oxoacyl-[acyl-carrier-protein] synthase II: fabF.
14. 3-Oxodecanoyl-[acp] => (3R)-3-Hydroxydecanoyl-[acyl-carrier protein]. (3R)-3-Hydroxydecanoyl-[acyl-carrier protein] + NADP+ <=> 3-Oxodecanoyl-[acp] + NADPH (R04534, EC 1.1.1.100). Catalysed by 3-oxoacyl-[acyl-carrier protein] reductase: GTN27_05595.
15. (3R)-3-Hydroxydecanoyl-[acyl-carrier protein] => trans-Dec-2-enoyl-[acp]. (3R)-3-Hydroxydecanoyl-[acyl-carrier protein] <=> trans-Dec-2-enoyl-[acp] + H2O (R04535, EC 4.2.1.59). Catalysed by 3-hydroxyacyl-[acyl-carrier protein] dehydratase / trans-2-decenoyl-[acyl-carrier protein] isomerase: fabA; 3-hydroxyacyl-[acyl-carrier-protein] dehydratase: fabZ.
16. trans-Dec-2-enoyl-[acp] => Decanoyl-[acp]. Decanoyl-[acp] + NAD+ <=> trans-Dec-2-enoyl-[acp] + NADH + H+ (R04961, EC 1.3.1.9). Catalysed by enoyl-[acyl-carrier protein] reductase I: fabI. Alternatively: Decanoyl-[acp] + NADP+ <=> trans-Dec-2-enoyl-[acp] + NADPH + H+ (R04962, EC 1.3.1.10). Catalysed by enoyl-[acyl-carrier protein] reductase I: fabI.
17. Decanoyl-[acp] + Malonyl-[acyl-carrier protein] => 3-Oxododecanoyl-[acp]. Decanoyl-[acp] + Malonyl-[acyl-carrier protein] <=> 3-Oxododecanoyl-[acp] + CO2 + Acyl-carrier protein (R04963, EC 2.3.1.179, 2.3.1.41). Catalysed by 3-oxoacyl-[acyl-carrier-protein] synthase I: fabB; 3-oxoacyl-[acyl-carrier-protein] synthase II: fabF.
18. 3-Oxododecanoyl-[acp] => (3R)-3-Hydroxydodecanoyl-[acyl-carrier protein]. (3R)-3-Hydroxydodecanoyl-[acyl-carrier protein] + NADP+ <=> 3-Oxododecanoyl-[acp] + NADPH + H+ (R04964, EC 1.1.1.100). Catalysed by 3-oxoacyl-[acyl-carrier protein] reductase: GTN27_05595.
19. (3R)-3-Hydroxydodecanoyl-[acyl-carrier protein] => trans-Dodec-2-enoyl-[acp]. (3R)-3-Hydroxydodecanoyl-[acyl-carrier protein] <=> trans-Dodec-2-enoyl-[acp] + H2O (R04965, EC 4.2.1.59). Catalysed by 3-hydroxyacyl-[acyl-carrier protein] dehydratase / trans-2-decenoyl-[acyl-carrier protein] isomerase: fabA; 3-hydroxyacyl-[acyl-carrier-protein] dehydratase: fabZ.
20. trans-Dodec-2-enoyl-[acp] => Dodecanoyl-[acyl-carrier protein]. Dodecanoyl-[acyl-carrier protein] + NAD+ <=> trans-Dodec-2-enoyl-[acp] + NADH + H+ (R04724, EC 1.3.1.9). Catalysed by enoyl-[acyl-carrier protein] reductase I: fabI. Alternatively: Dodecanoyl-[acyl-carrier protein] + NADP+ <=> trans-Dodec-2-enoyl-[acp] + NADPH + H+ (R04725, EC 1.3.1.10). Catalysed by enoyl-[acyl-carrier protein] reductase I: fabI.
21. Dodecanoyl-[acyl-carrier protein] + Malonyl-[acyl-carrier protein] => 3-Oxotetradecanoyl-[acp]. Dodecanoyl-[acyl-carrier protein] + Malonyl-[acyl-carrier protein] <=> 3-Oxotetradecanoyl-[acp] + CO2 + Acyl-carrier protein (R04726, EC 2.3.1.179, 2.3.1.41). Catalysed by 3-oxoacyl-[acyl-carrier-protein] synthase I: fabB; 3-oxoacyl-[acyl-carrier-protein] synthase II: fabF.
22. 3-Oxotetradecanoyl-[acp] => (3R)-3-Hydroxytetradecanoyl-[acyl-carrier protein]. (3R)-3-Hydroxytetradecanoyl-[acyl-carrier protein] + NADP+ <=> 3-Oxotetradecanoyl-[acp] + NADPH + H+ (R04566, EC 1.1.1.100). Catalysed by 3-oxoacyl-[acyl-carrier protein] reductase: GTN27_05595.
23. (3R)-3-Hydroxytetradecanoyl-[acyl-carrier protein] => trans-Tetradec-2-enoyl-[acp]. (3R)-3-Hydroxytetradecanoyl-[acyl-carrier protein] <=> trans-Tetradec-2-enoyl-[acp] + H2O (R04568, EC 4.2.1.59). Catalysed by 3-hydroxyacyl-[acyl-carrier protein] dehydratase / trans-2-decenoyl-[acyl-carrier protein] isomerase: fabA; 3-hydroxyacyl-[acyl-carrier-protein] dehydratase: fabZ.
24. trans-Tetradec-2-enoyl-[acp] => Tetradecanoyl-[acp]. Tetradecanoyl-[acp] + NAD+ <=> trans-Tetradec-2-enoyl-[acp] + NADH + H+ (R04966, EC 1.3.1.9). Catalysed by enoyl-[acyl-carrier protein] reductase I: fabI. Alternatively: Tetradecanoyl-[acp] + NADP+ <=> trans-Tetradec-2-enoyl-[acp] + NADPH + H+ (R04967, EC 1.3.1.10). Catalysed by enoyl-[acyl-carrier protein] reductase I: fabI.
25. Tetradecanoyl-[acp] + Malonyl-[acyl-carrier protein] => 3-Oxohexadecanoyl-[acp]. Tetradecanoyl-[acp] + Malonyl-[acyl-carrier protein] <=> 3-Oxohexadecanoyl-[acp] + CO2 + Acyl-carrier protein (R04968, EC 2.3.1.179, 2.3.1.41). Catalysed by 3-oxoacyl-[acyl-carrier-protein] synthase I: fabB; 3-oxoacyl-[acyl-carrier-protein] synthase II: fabF.
26. 3-Oxohexadecanoyl-[acp] => (3R)-3-Hydroxypalmitoyl-[acyl-carrier protein]. (3R)-3-Hydroxypalmitoyl-[acyl-carrier protein] + NADP+ <=> 3-Oxohexadecanoyl-[acp] + NADPH + H+ (R04543, EC 1.1.1.100). Catalysed by 3-oxoacyl-[acyl-carrier protein] reductase: GTN27_05595.
27. (3R)-3-Hydroxypalmitoyl-[acyl-carrier protein] => trans-Hexadec-2-enoyl-[acp]. (3R)-3-Hydroxypalmitoyl-[acyl-carrier protein] <=> trans-Hexadec-2-enoyl-[acp] + H2O (R04544, EC 4.2.1.59). Catalysed by 3-hydroxyacyl-[acyl-carrier protein] dehydratase / trans-2-decenoyl-[acyl-carrier protein] isomerase: fabA; 3-hydroxyacyl-[acyl-carrier-protein] dehydratase: fabZ.
28. trans-Hexadec-2-enoyl-[acp] => Hexadecanoyl-[acp]. Hexadecanoyl-[acp] + NAD+ <=> trans-Hexadec-2-enoyl-[acp] + NADH + H+ (R04969, EC 1.3.1.9). Catalysed by enoyl-[acyl-carrier protein] reductase I: fabI. Alternatively: Hexadecanoyl-[acp] + NADP+ <=> trans-Hexadec-2-enoyl-[acp] + NADPH + H+ (R04970, EC 1.3.1.10). Catalysed by enoyl-[acyl-carrier protein] reductase I: fabI.

Further reactions
* trans-Hexadec-2-enoyl-CoA <=> (S)-3-Hydroxyhexadecanoyl-CoA. (S)-3-Hydroxyhexadecanoyl-CoA <=> trans-Hexadec-2-enoyl-CoA + H2O (R04738, EC 4.2.1.17). Catalysed by enoyl-CoA hydratase: GTN27_12640; 3-hydroxyacyl-CoA dehydrogenase / enoyl-CoA hydratase / 3-hydroxybutyryl-CoA epimerase: GTN27_15000.
* (S)-3-Hydroxyhexadecanoyl-CoA <=> 3-Oxopalmitoyl-CoA. (S)-3-Hydroxyhexadecanoyl-CoA + NAD+ <=> 3-Oxopalmitoyl-CoA + NADH + H+ (R04737, EC 1.1.1.35). Catalysed by 3-hydroxyacyl-CoA dehydrogenase / enoyl-CoA hydratase / 3-hydroxybutyryl-CoA epimerase: GTN27_15000.
* trans-Tetradec-2-enoyl-CoA <=> (S)-3-Hydroxytetradecanoyl-CoA. (S)-3-Hydroxytetradecanoyl-CoA <=> trans-Tetradec-2-enoyl-CoA + H2O (R04740, EC 4.2.1.17). Catalysed by enoyl-CoA hydratase: GTN27_12640; 3-hydroxyacyl-CoA dehydrogenase / enoyl-CoA hydratase / 3-hydroxybutyryl-CoA epimerase: GTN27_15000.
* (S)-3-Hydroxytetradecanoyl-CoA <=> 3-Oxotetradecanoyl-CoA. (S)-3-Hydroxytetradecanoyl-CoA + NAD+ <=> 3-Oxotetradecanoyl-CoA + NADH (R04739, EC 1.1.1.35). Catalysed by 3-hydroxyacyl-CoA dehydrogenase / enoyl-CoA hydratase / 3-hydroxybutyryl-CoA epimerase: GTN27_15000.
* 2-trans-Dodecenoyl-CoA <=> (S)-3-Hydroxydodecanoyl-CoA. (S)-3-Hydroxydodecanoyl-CoA <=> 2-trans-Dodecenoyl-CoA + H2O (R04170, EC 4.2.1.17). Catalysed by enoyl-CoA hydratase: GTN27_12640; 3-hydroxyacyl-CoA dehydrogenase / enoyl-CoA hydratase / 3-hydroxybutyryl-CoA epimerase: GTN27_15000.
* (S)-3-Hydroxydodecanoyl-CoA <=> 3-Oxododecanoyl-CoA. (S)-3-Hydroxydodecanoyl-CoA + NAD+ <=> 3-Oxododecanoyl-CoA + NADH + H+ (R04741, EC 1.1.1.35). Catalysed by 3-hydroxyacyl-CoA dehydrogenase / enoyl-CoA hydratase / 3-hydroxybutyryl-CoA epimerase: GTN27_15000.
* trans-Dec-2-enoyl-CoA <=> (S)-Hydroxydecanoyl-CoA. (S)-Hydroxydecanoyl-CoA <=> trans-Dec-2-enoyl-CoA + H2O (R04744, EC 4.2.1.17). Catalysed by enoyl-CoA hydratase: GTN27_12640; 3-hydroxyacyl-CoA dehydrogenase / enoyl-CoA hydratase / 3-hydroxybutyryl-CoA epimerase: GTN27_15000.
* trans-Oct-2-enoyl-CoA <=> (S)-3-Hydroxyoctanoyl-CoA. (S)-3-Hydroxyoctanoyl-CoA <=> trans-Oct-2-enoyl-CoA + H2O (R04746, EC 4.2.1.17). Catalysed by enoyl-CoA hydratase: GTN27_12640; 3-hydroxyacyl-CoA dehydrogenase / enoyl-CoA hydratase / 3-hydroxybutyryl-CoA epimerase: GTN27_15000.
* (S)-3-Hydroxyoctanoyl-CoA <=> 3-Oxooctanoyl-CoA. (S)-3-Hydroxyoctanoyl-CoA + NAD+ <=> 3-Oxooctanoyl-CoA + NADH + H+ (R04745, EC 1.1.1.35). Catalysed by 3-hydroxyacyl-CoA dehydrogenase / enoyl-CoA hydratase / 3-hydroxybutyryl-CoA epimerase: GTN27_15000.
* trans-Hex-2-enoyl-CoA <=> (S)-Hydroxyhexanoyl-CoA. (S)-Hydroxyhexanoyl-CoA <=> trans-Hex-2-enoyl-CoA + H2O (R04749, EC 4.2.1.17). Catalysed by enoyl-CoA hydratase: GTN27_12640; 3-hydroxyacyl-CoA dehydrogenase / enoyl-CoA hydratase / 3-hydroxybutyryl-CoA epimerase: GTN27_15000.
* (S)-Hydroxyhexanoyl-CoA <=> 3-Oxohexanoyl-CoA. (S)-Hydroxyhexanoyl-CoA + NAD+ <=> 3-Oxohexanoyl-CoA + NADH + H+ (R04748, EC 1.1.1.35). Catalysed by 3-hydroxyacyl-CoA dehydrogenase / enoyl-CoA hydratase / 3-hydroxybutyryl-CoA epimerase: GTN27_15000.
* 3-Oxohexanoyl-CoA <=> Butanoyl-CoA + Acetyl-CoA. Acetyl-CoA + Butanoyl-CoA <=> CoA + 3-Oxohexanoyl-CoA (R01177, EC 2.3.1.9). Catalysed by acetyl-CoA C-acetyltransferase: GTN27_10615, GTN27_14995, GTN27_19205.
* Crotonoyl-CoA <=> (S)-3-Hydroxybutanoyl-CoA. (S)-3-Hydroxybutanoyl-CoA <=> Crotonoyl-CoA + H2O (R03026, EC 4.2.1.17). Catalysed by enoyl-CoA hydratase: GTN27_12640; 3-hydroxyacyl-CoA dehydrogenase / enoyl-CoA hydratase / 3-hydroxybutyryl-CoA epimerase: GTN27_15000.
* (S)-3-Hydroxybutanoyl-CoA <=> Acetoacetyl-CoA. (S)-3-Hydroxybutanoyl-CoA + NAD+ <=> Acetoacetyl-CoA + NADH + H+ (R01975, EC 1.1.1.35). Catalysed by 3-hydroxyacyl-CoA dehydrogenase / enoyl-CoA hydratase / 3-hydroxybutyryl-CoA epimerase: GTN27_15000.
* Acetoacetyl-CoA <=> Acetyl-CoA. 2 Acetyl-CoA <=> CoA + Acetoacetyl-CoA (R00238, EC 2.3.1.9). Catalysed by acetyl-CoA C-acetyltransferase: GTN27_10615, GTN27_14995, GTN27_19205.
* Acetyl-CoA => Malonyl-CoA. ATP + Acetyl-CoA + HCO3- <=> ADP + Orthophosphate + Malonyl-CoA (R00742, EC 6.4.1.2). Catalysed by acetyl-CoA carboxylase, biotin carboxylase subunit: accC (GTN27_05335).
* Malonyl-CoA => Malonyl-[acyl-carrier protein]. Malonyl-CoA + Acyl-carrier protein <=> CoA + Malonyl-[acyl-carrier protein] (R01626, EC 2.3.1.39). Catalysed by [acyl-carrier-protein] S-malonyltransferase: fabD (GTN27_02595).
* Hexadecanoic acid => Palmitoyl-CoA. ATP + Hexadecanoic acid + CoA <=> AMP + Palmitoyl-CoA + Diphosphate (R01280, EC 6.2.1.3). Catalysed by long-chain-fatty-acid---CoA ligase: GTN27_01625.
* Hexadecanoyl-[acp] => 3-Oxostearoyl-[acp]. Hexadecanoyl-[acp] + Malonyl-[acyl-carrier protein] <=> 3-Oxostearoyl-[acp] + Acyl-carrier protein + CO2 (R07762, EC 2.3.1.179, 2.3.1.41). Catalysed by 3-oxoacyl-[acyl-carrier-protein] synthase I: fabB; 3-oxoacyl-[acyl-carrier-protein] synthase II: fabF.
* 3-Oxostearoyl-[acp] => (3R)-3-Hydroxyoctadecanoyl-[acyl-carrier protein]. 3-Oxostearoyl-[acp] + NADPH + H+ <=> (3R)-3-Hydroxyoctadecanoyl-[acyl-carrier protein] + NADP+ (R07763, EC 1.1.1.100). Catalysed by 3-oxoacyl-[acyl-carrier protein] reductase: GTN27_05595.
* (3R)-3-Hydroxyoctadecanoyl-[acyl-carrier protein] => (2E)-Octadecenoyl-[acp]. (3R)-3-Hydroxyoctadecanoyl-[acyl-carrier protein] <=> (2E)-Octadecenoyl-[acp] + H2O (R07764, EC 2.3.1.-, 4.2.1.-). Catalysed by 3-hydroxyacyl-[acyl-carrier-protein] dehydratase: fabZ.
* (2E)-Octadecenoyl-[acp] => Octadecanoyl-[acyl-carrier protein]. (2E)-Octadecenoyl-[acp] + NADH + H+ <=> Octadecanoyl-[acyl-carrier protein] + NAD+ (R07765, EC 1.3.1.9). Catalysed by enoyl-[acyl-carrier protein] reductase I: fabI.

Modules complete in this genome
* beta-Oxidation, acyl-CoA synthesis (M00086)
* Fatty acid biosynthesis, elongation (M00083)
